Francisella_tularensis_subsp._novicida_U112_SEED_model (yw595/SEED): KDO2-Lipid A biosynthesis
Organism: Francisella tularensis subsp. novicida U112
13 reactions and 14 genes.

reaction | equation | compartment | EC | gene rule | PMID
(R)-3-Hydroxytetradecanoly-[acyl-carrier-protein]:UDP-N-acetyl- | UDP-N-acetylglucosamine + HMA -> UDP-3-O-(beta-hydroxymyristoyl)-N-acetylglucosamine + ACP | cytosol | 2.3.1.129 | peg.1449 | -
UDP-3-O-acetylglucosamine deacetylase | H2O + UDP-3-O-(beta-hydroxymyristoyl)-N-acetylglucosamine <-> Acetate + UDP-3-O-(beta-hydroxymyristoyl)-D-glucosamine | cytosol | 3.5.1.- | peg.163 | -
UDP-3-O-(3-hydroxymyristoyl)glucosamine acyltransferase | UDP-3-O-(beta-hydroxymyristoyl)-D-glucosamine + HMA -> H+ + UDP-2,3-bis(3-hydroxytetradecanoyl)glucosamine + ACP | cytosol | 2.3.1.- | (peg.1451) or (peg.201) | -
UDP-2,3-bis(3-hydroxytetradecanoyl)glucosamine diphosphatase | H2O + UDP-2,3-bis(3-hydroxytetradecanoyl)glucosamine -> UMP + Lipid X | cytosol | 3.6.1.- | peg.520 | -
UDP-2,3-bis(3-hydroxytetradecanoyl)-beta-D-glucosamine:2,3-bis-(3- | UDP-2,3-bis(3-hydroxytetradecanoyl)glucosamine + Lipid X <-> UDP + Lipid A disaccharide | cytosol | 2.4.1.182 | peg.1448 | -
ATP:2,3,2',3'-tetrakis(3-hydroxytetradecanoyl)-D-glucosaminyl-beta- | ATP + Lipid A disaccharide <-> ADP + Lipid IV(A) | cytosol | 2.7.1.130 | peg.1570 | -
3-deoxy-D-manno-octulosonic acid transferase | CMP-KDO + Lipid IV(A) <-> CMP + KDO-lipid IV(A) | cytosol | 2.-.-.- | peg.1441 | -
3-deoxy-D-manno-octulosonic acid transferase | CMP-KDO + KDO-lipid IV(A) <-> CMP + kdo2-lipid iva | cytosol | 2.-.-.- | peg.1441 | -
Endotoxin Synthesis (lauroyl transferase) | kdo2-lipid iva + Dodecanoyl-ACP -> Lauroyl-KDO2-lipid IV(A) + ACP | cytosol | 2.3.1.- | peg.70 and peg.71 | -
2-Dehydro-3-deoxy-D-octonate-8-phosphate | H2O + Phosphoenolpyruvate + D-Arabinose5-phosphate -> Phosphate + H+ + 3-Deoxy-D-manno-octulosonate8-phosphate | cytosol | 4.1.2.16 | peg.604 | -
3-Deoxy-D-manno-octulosonate-8-phosphate 8-phosphohydrolase | H2O + 3-Deoxy-D-manno-octulosonate8-phosphate -> Phosphate + H+ + KDO | cytosol | 3.1.3.45 | peg.894 | -
CTP:3-deoxy-D-manno-octulosonate cytidylyltransferase | CTP + KDO -> PPi + CMP-KDO | cytosol | 2.7.7.38 | peg.675 | -
D-Arabinose-5-phosphate ketol-isomerase | D-Arabinose5-phosphate <-> D-Ribulose5-phosphate | cytosol | 5.3.1.13 | peg.1204 | -